One subsystem of iNJ661v_SBML_xml (Fxe/biomodels), a genome-scale metabolic model of Mycobacterium tuberculosis H37Rv: 35 reactions and 43 genes.

- 2 Hydrogen-peroxide -> 2 H2O + O2 in the cytoplasm. catalase (EC 1.11.1.21, 1.11.1.6), encoded by katG [Rv1908c].
- Carbon-monoxide + 2 ferredoxin-oxidized-24Fe-4S + H2O <-> CO2 + 2 ferredoxin-reduced-24Fe-4S + 2 H in the cytoplasm. carbon monoxide dehydrogenase acetyl CoA synthase 2, encoded by Rv0373c and Rv0374c and Rv0375c.
- Hydrogen-cyanide + Thiosulfate -> H + Sulfite + Thiocyanate in the cytoplasm. Cyanide sulfurtransferase (EC 2.8.1.1), encoded by sseA [Rv3283].
- Hydrogen-cyanide + Thiosulfate <-> H + Sulfite + Thiocyanate in the cytoplasm. Thiosulfate Sulfurtransferase, encoded by sseB [Rv2291].
- 2 Ferricytochrome-c [cytoplasm] + 2 H [cytoplasm] + Ubiquinol [cytoplasm] -> 2 Ferrocytochrome-c [cytoplasm] + 2 H [extracellular] + Ubiquinone [cytoplasm]. cytochrome c reductase ubiquinol 2 protons, encoded by qcrC [Rv2194] and qcrA [Rv2195] and qcrB [Rv2196].
- 2 H [cytoplasm] + 0.5 O2 [cytoplasm] + Ubiquinol-8 [cytoplasm] -> H2O [cytoplasm] + 2 H [extracellular] + Ubiquinone-8 [cytoplasm]. cytochrome oxidase bd ubiquinol 8 2 protons, encoded by cydC [Rv1620c] and cydD [Rv1621c] and cydB [Rv1622c] and cydA [Rv1623c].
- 2 H [cytoplasm] + Menaquinol-8 [cytoplasm] + 0.5 O2 [cytoplasm] -> H2O [cytoplasm] + 2 H [extracellular] + Menaquinone-8 [cytoplasm]. cytochrome oxidase bd menaquinol 8 2 protons, encoded by cydC [Rv1620c] and cydD [Rv1621c] and cydB [Rv1622c] and cydA [Rv1623c].
- Iron-II-mycobactin-T <-> Fe2 + mycobactin-T in the cytoplasm. Mycobactin Fe transfer, no gene assigned.
- ATP + gamma-L-Glutamyl-L-cysteine + Glycine -> ADP + Reduced-glutathione + H + Phosphate in the cytoplasm. glutathione synthetase (EC 6.3.2.3), no gene assigned.
- Oxidized-glutathione + 2 mycothiol-reduced <-> 2 Reduced-glutathione + mycothiol-oxidized-dimer in the cytoplasm. mycothiol reductase glutathione exchange, encoded by mtr [Rv2855].
- 2 mycothiol-reduced + Nicotinamide-adenine-dinucleotide-phosphate <-> H + mycothiol-oxidized-dimer + Nicotinamide-adenine-dinucleotide-phosphate-reduced in the cytoplasm. mycothiol reductase nadp dependent, encoded by mtr [Rv2855].
- Reduced-adrenal-ferredoxin + 2 Nicotinamide-adenine-dinucleotide-phosphate <-> Oxidized-adrenal-ferredoxin + 2 Nicotinamide-adenine-dinucleotide-phosphate-reduced in the cytoplasm. ferredoxin oxidoreductase (EC 1.18.1.6), encoded by fprA [Rv3106] or fprB [Rv0886].
- Oxidized-adrenal-ferredoxin + 2 Carbon-monoxide + 2 H2O -> Reduced-adrenal-ferredoxin + 2 CO2 + 2 H in the cytoplasm. carbon monoxide dehydrogenase acetyl CoA synthase 2, encoded by Rv0373c and Rv0374c and Rv0375c.
- Reduced-adrenal-ferredoxin + 2 Nicotinamide-adenine-dinucleotide <-> Oxidized-adrenal-ferredoxin + 2 Nicotinamide-adenine-dinucleotide-reduced in the cytoplasm. ferredoxin oxidoreductase, encoded by fprA [Rv3106] or fprB [Rv0886].
- mycothiol-conjugated-methanol + Nicotinamide-adenine-dinucleotide <-> H + mycothiol-conjugated-aldehyde + Nicotinamide-adenine-dinucleotide-reduced in the cytoplasm. mycothiol dependent formaldehyde dehydrogenase, encoded by Rv1895.
- H2O + mycothiol-conjugated-aldehyde -> Formate + H + mycothiol-reduced in the cytoplasm. mshfaldox hydrolysis Mtb, no gene assigned.
- Formate + H -> CO2 + H2 in the cytoplasm. Formate hydrogen lyase, encoded by hycD [Rv0084].
- ATP + Coenzyme-A + Formate <-> AMP + Formyl-CoA + Diphosphate in the cytoplasm. formyl coa CoA ligase, no gene assigned.
- Formyl-CoA + H2O -> Coenzyme-A + Formate + H in the cytoplasm. formyl coa hydrolase (EC 3.1.2.10), encoded by tesB2 [Rv2605c].
- bimane + mycothiol-reduced -> bimane-conjugated-mycothiol-mtb + 2 H in the cytoplasm. conjugated mycothiol synthesis, no gene assigned.
- bimane-conjugated-mycothiol-mtb + H2O -> acetyl-cystine-bimane + 1D-myo-inositol-2-deoxy-D-glucopyranoside in the cytoplasm. conjugated glutathione amidase Mtb, encoded by mca [Rv1082].
- ATP + L-Cysteine + 1D-myo-inositol-2-deoxy-D-glucopyranoside -> AMP + cys-1D-myo-inositol-2-deoxy-D-glucopyranoside + 2 H + Diphosphate in the cytoplasm. cys 1D myo inositol 2 deoxy D glucopyranoside synthase, encoded by mshC [Rv2130c].
- Acetyl-CoA + cys-1D-myo-inositol-2-deoxy-D-glucopyranoside -> Coenzyme-A + mycothiol-reduced in the cytoplasm. mycothiol synthase, encoded by mshD [Rv0819].
- H + Nicotinamide-adenine-dinucleotide-reduced + Ubiquinone <-> Nicotinamide-adenine-dinucleotide + Ubiquinol in the cytoplasm. NADH dehydrogenase, encoded by Rv0082 and nuoA [Rv3145] and nuoB [Rv3146] and nuoC [Rv3147] and nuoD [Rv3148] and nuoE [Rv3149] and nuoF [Rv3150] and nuoH [Rv3152] and nuoI [Rv3153] and nuoJ [Rv3154] and nuoK [Rv3155] and nuoL [Rv3156] and nuoM [Rv3157] and nuoN [Rv3158].
- Formaldehyde + H2O + Nicotinamide-adenine-dinucleotide -> Formate + 2 H + Nicotinamide-adenine-dinucleotide-reduced in the cytoplasm. aldehyde dehydrogenase formaldehyde NAD (EC 1.2.1.46), encoded by mscR [Rv2259] or Rv1895 or adhC [Rv3045].
- H + Nicotinamide-adenine-dinucleotide-reduced + Ubiquinone-8 -> Nicotinamide-adenine-dinucleotide + Ubiquinol-8 in the cytoplasm. NADH dehydrogenase ubiquinone 8, encoded by Rv0082 and nuoA [Rv3145] and nuoB [Rv3146] and nuoC [Rv3147] and nuoD [Rv3148] and nuoE [Rv3149] and nuoF [Rv3150] and nuoH [Rv3152] and nuoI [Rv3153] and nuoJ [Rv3154] and nuoK [Rv3155] and nuoL [Rv3156] and nuoM [Rv3157] and nuoN [Rv3158].
- Reduced-ferredoxin + Nicotinamide-adenine-dinucleotide-phosphate <-> Oxidized-ferredoxin + H + Nicotinamide-adenine-dinucleotide-phosphate-reduced in the cytoplasm. ferredoxin oxidoreductase, encoded by Rv2454c and Rv2455c.
- H + Nicotinamide-adenine-dinucleotide-phosphate-reduced + Ubiquinone <-> Nicotinamide-adenine-dinucleotide-phosphate + Ubiquinol in the cytoplasm. Quinone reductase, encoded by Rv3777.
- N-Acetyl-D-glucosamine + 1D-myo-Inositol-1-phosphate -> 1D-myo-inositol-2-Acetamido-2-deoxy-D-glucopyranoside + Phosphate in the cytoplasm. 1D myo inositol 2 Acetamido 2 deoxy D glucopyranoside synthesis, encoded by mshA [Rv0486].
- H2O + 1D-myo-inositol-2-Acetamido-2-deoxy-D-glucopyranoside -> Acetate + 1D-myo-inositol-2-deoxy-D-glucopyranoside in the cytoplasm. 1D myo inositol 2 Acetamido 2 deoxy D glucopyranoside deacetylase, encoded by mshB [Rv1170].
- Nitric-oxide + Superoxide-anion -> Nitrate in the cytoplasm. peroxynitrite formation spontanous, no gene assigned.
- Hydrogen-peroxide + Methanol -> Formaldehyde + 2 H2O in the cytoplasm. Peroxidase multiple substrates (EC 1.11.1.21, 1.11.1.6, 1.11.1.7), encoded by katG [Rv1908c].
- carboxymycobactin-T-R8-carbon-final-carbon-is-carboxyl-group [cytoplasm] + Fe3 [extracellular] -> iron-III-chelated-carboxymycobactin-T-R8-carbon-final-carbon-is-carboxyl-group [cytoplasm]. carboxymycobactin Fe3 loading, no gene assigned.
- iron-III-chelated-carboxymycobactin-T-R8-carbon-final-carbon-is-carboxyl-group -> carboxymycobactin-T-R8-carbon-final-carbon-is-carboxyl-group + Fe3 in the cytoplasm. carboxymycobactin Fe3 unloading, no gene assigned.
- Flavin-adenine-dinucleotide-reduced + 2 Fe3 -> Flavin-adenine-dinucleotide-oxidized + 2 Fe2 + 2 H in the cytoplasm. Fe III reduction, no gene assigned.

Subsystem: Redox Metabolism